A KEGG organism pathway
Organism: Altererythrobacter sp. BO-6 (Prokaryotes > Bacteria > Alphaproteobacteria > Altererythrobacter)
The steps and any description are KEGG's general ones. This genome's genes are matched to them by orthology.

[Reaction sequence 1]
(1) UDP => dUDP. dUDP + Thioredoxin disulfide + H2O <=> Thioredoxin + UDP (R02018, EC 1.17.4.1). Catalysed by ribonucleoside-diphosphate reductase alpha chain: G6N82_07515; ribonucleoside-diphosphate reductase beta chain: G6N82_07470.
(2) dUDP <=> dUTP. ATP + dUDP <=> ADP + dUTP (R02331, EC 2.7.4.6). Catalysed by nucleoside-diphosphate kinase: ndk (G6N82_13330).
(3) dUTP => dUMP. dUTP + H2O <=> dUMP + Diphosphate (R02100, EC 3.6.1.23). Catalysed by dUTP diphosphatase: dut (G6N82_06615).
(4) dUMP => dTMP. dUMP + 5,10-Methylenetetrahydrofolate <=> Dihydrofolate + dTMP (R02101, EC 2.1.1.45). Catalysed by thymidylate synthase: thyA (G6N82_02070).
(5) dTMP => dTDP. ATP + dTMP <=> ADP + dTDP (R02094, EC 2.7.4.9). Catalysed by dTMP kinase: tmk (G6N82_00980).
(6) dTDP <=> dTTP. ATP + dTDP <=> ADP + dTTP (R02093, EC 2.7.4.6). Catalysed by nucleoside-diphosphate kinase: ndk.

[Reaction sequence 2]
(1) UMP <=> UDP. ATP + UMP <=> ADP + UDP (R00158, EC 2.7.4.22). Catalysed by uridylate kinase: G6N82_02935.
(2) UDP <=> UTP. ATP + UDP <=> ADP + UTP (R00156, EC 2.7.4.6). Catalysed by nucleoside-diphosphate kinase: ndk.
(3) UTP => CTP. ATP + UTP + Ammonia <=> ADP + Orthophosphate + CTP (R00571, EC 6.3.4.2). Catalysed by CTP synthase: G6N82_00765. Alternatively: ATP + UTP + L-Glutamine + H2O <=> ADP + Orthophosphate + CTP + L-Glutamate (R00573, EC 6.3.4.2). Catalysed by CTP synthase: G6N82_00765.
(4) CTP <=> CDP. ATP + CDP <=> ADP + CTP (R00570, EC 2.7.4.6). Catalysed by nucleoside-diphosphate kinase: ndk.

[Reaction sequence 3]
(1) ADP => dADP. dADP + Thioredoxin disulfide + H2O <=> Thioredoxin + ADP (R02017, EC 1.17.4.1). Catalysed by ribonucleoside-diphosphate reductase alpha chain: G6N82_07515; ribonucleoside-diphosphate reductase beta chain: G6N82_07470.
(2) dADP => dATP. ATP + dADP <=> ADP + dATP (R01137, EC 2.7.4.6). Catalysed by nucleoside-diphosphate kinase: ndk.
(3) New starting compound: GDP => dGDP. dGDP + Thioredoxin disulfide + H2O <=> GDP + Thioredoxin (R02019, EC 1.17.4.1). Catalysed by ribonucleoside-diphosphate reductase alpha chain: G6N82_07515; ribonucleoside-diphosphate reductase beta chain: G6N82_07470.
(4) dGDP => dGTP. ATP + dGDP <=> ADP + dGTP (R01857, EC 2.7.4.6). Catalysed by nucleoside-diphosphate kinase: ndk.
(5) New starting compound: CDP => dCDP. dCDP + Thioredoxin disulfide + H2O <=> Thioredoxin + CDP (R02024, EC 1.17.4.1). Catalysed by ribonucleoside-diphosphate reductase alpha chain: G6N82_07515; ribonucleoside-diphosphate reductase beta chain: G6N82_07470.
(6) dCDP <=> dCTP. ATP + dCDP <=> ADP + dCTP (R02326, EC 2.7.4.6). Catalysed by nucleoside-diphosphate kinase: ndk.
(7) New starting compound: UDP => dUDP. Reaction R02018 (G6N82_07515, G6N82_07470), as in step 1 of reaction sequence 1.
(8) dUDP <=> dUTP. Reaction R02331 (ndk), as in step 2 of reaction sequence 1.

[Reaction sequence 4 (genes listed for only part of it)]
(1) L-Glutamine => Carbamoyl phosphate. 2 ATP + L-Glutamine + HCO3- + H2O <=> 2 ADP + Orthophosphate + L-Glutamate + Carbamoyl phosphate (R00575, EC 6.3.5.5). Catalysed by carbamoyl-phosphate synthase large subunit: carB (G6N82_01600); carbamoyl-phosphate synthase small subunit: carA (G6N82_01610).
(2) Carbamoyl phosphate => N-Carbamoyl-L-aspartate. Reaction R01397. No gene is listed for this step.
(3) N-Carbamoyl-L-aspartate <=> (S)-Dihydroorotate. (S)-Dihydroorotate + H2O <=> N-Carbamoyl-L-aspartate (R01993, EC 3.5.2.3). Catalysed by dihydroorotase: G6N82_11945.
(4) (S)-Dihydroorotate <=> Orotate. (S)-Dihydroorotate + Quinone <=> Orotate + Hydroquinone (R01868, EC 1.3.5.2). Catalysed by dihydroorotate dehydrogenase: G6N82_08475.
(5) Orotate + 5-Phospho-alpha-D-ribose 1-diphosphate <=> Orotidine 5'-phosphate. Orotidine 5'-phosphate + Diphosphate <=> Orotate + 5-Phospho-alpha-D-ribose 1-diphosphate (R01870, EC 2.4.2.10). Catalysed by orotate phosphoribosyltransferase: G6N82_03465.
(6) Orotidine 5'-phosphate => UMP. Orotidine 5'-phosphate <=> UMP + CO2 (R00965, EC 4.1.1.23). Catalysed by orotidine-5'-phosphate decarboxylase: pyrF (G6N82_14565).

[Further reactions]
* Aminoacrylate => 3-Oxopropanoate. Aminoacrylate + H2O <=> 3-Oxopropanoate + Ammonia (R09983, EC 3.5.1.-). Catalysed by aminoacrylate hydrolase: G6N82_05130.
* 3-Oxopropanoate => 3-Hydroxypropanoate. 3-Hydroxypropanoate + NADP+ <=> 3-Oxopropanoate + NADPH + H+ (R09289, EC 1.1.1.-). Catalysed by 3-hydroxypropanoate dehydrogenase: G6N82_13705.
* UMP => Uridine. UMP + H2O <=> Uridine + Orthophosphate (R00963, EC 3.1.3.5). Catalysed by 5'-nucleotidase: G6N82_07635; 5'/3'-nucleotidase: surE (G6N82_11360).
* dUMP => dUDP. ATP + dUMP <=> ADP + dUDP (R02098, EC 2.7.4.9). Catalysed by dTMP kinase: tmk.
* dUMP => Deoxyuridine. dUMP + H2O <=> Deoxyuridine + Orthophosphate (R02102, EC 3.1.3.5). Catalysed by 5'-nucleotidase: G6N82_07635; 5'/3'-nucleotidase: surE.
* Deoxyuridine => dUMP. ATP + Deoxyuridine <=> ADP + dUMP (R02099, EC 2.7.1.21). Catalysed by thymidine kinase: G6N82_04200.
* dTMP => Thymidine. dTMP + H2O <=> Thymidine + Orthophosphate (R01569, EC 3.1.3.5). Catalysed by 5'-nucleotidase: G6N82_07635; 5'/3'-nucleotidase: surE.
* Thymidine => dTMP. ATP + Thymidine <=> ADP + dTMP (R01567, EC 2.7.1.21). Catalysed by thymidine kinase: G6N82_04200.
* dTTP => dTMP. dTTP + H2O <=> dTMP + Diphosphate (R11323, EC 3.6.1.9, 3.6.1.-). Catalysed by nucleoside triphosphate diphosphatase: mazG (G6N82_00950); nucleoside triphosphate pyrophosphatase: G6N82_08645, maf (G6N82_03735).
* UTP => UMP. UTP + H2O <=> UMP + Diphosphate (R00662, EC 3.6.1.9, 3.6.1.-). Catalysed by nucleoside triphosphate diphosphatase: mazG; nucleoside triphosphate pyrophosphatase: G6N82_08645, maf.
* CTP => CMP. CTP + H2O <=> CMP + Diphosphate (R00515, EC 3.6.1.9, 3.6.1.-). Catalysed by nucleoside triphosphate diphosphatase: mazG; nucleoside triphosphate pyrophosphatase: G6N82_08645, maf.
* CMP => Cytidine. CMP + H2O <=> Cytidine + Orthophosphate (R00511, EC 3.1.3.5). Catalysed by 5'-nucleotidase: G6N82_07635; 5'/3'-nucleotidase: surE.
* CMP <=> CDP. ATP + CMP <=> ADP + CDP (R00512, EC 2.7.4.25). Catalysed by CMP/dCMP kinase: G6N82_14655.
* dCMP => Deoxycytidine. dCMP + H2O <=> Deoxycytidine + Orthophosphate (R01664, EC 3.1.3.5). Catalysed by 5'-nucleotidase: G6N82_07635; 5'/3'-nucleotidase: surE.
* dCMP <=> dCDP. ATP + dCMP <=> ADP + dCDP (R01665, EC 2.7.4.25). Catalysed by CMP/dCMP kinase: G6N82_14655.
* 2'-Deoxy-5-hydroxymethylcytidine-5'-diphosphate => 2'-Deoxy-5-hydroxymethylcytidine-5'-triphosphate. 2'-Deoxy-5-hydroxymethylcytidine-5'-diphosphate + ATP <=> 2'-Deoxy-5-hydroxymethylcytidine-5'-triphosphate + ADP (R00139, EC 2.7.4.6). Catalysed by nucleoside-diphosphate kinase: ndk.
* Deoxycytidine => Deoxyuridine. Deoxycytidine + H2O <=> Deoxyuridine + Ammonia (R02485, EC 3.5.4.5). Catalysed by cytidine deaminase: G6N82_06910.
* dCTP => dUTP. dCTP + H2O <=> dUTP + Ammonia (R02325, EC 3.5.4.13). Catalysed by dCTP deaminase: G6N82_07380.
* Cytidine => Uridine. Cytidine + H2O <=> Uridine + Ammonia (R01878, EC 3.5.4.5). Catalysed by cytidine deaminase: G6N82_06910.
* 3'-UMP => Uridine. 3'-UMP + H2O <=> Uridine + Orthophosphate (R01877, EC 3.1.3.6). Catalysed by 5'/3'-nucleotidase: surE.
* 3'-CMP => Cytidine. 3'-CMP + H2O <=> Cytidine + Orthophosphate (R02370, EC 3.1.3.6). Catalysed by 5'/3'-nucleotidase: surE.

Name of this pathway: Pyrimidine metabolism - Altererythrobacter sp. BO-6
KEGG pathway alh00240
Class: Metabolism > Nucleotide metabolism

[Modules complete in this genome]
* Pyrimidine ribonucleotide biosynthesis, UMP => UDP/UTP,CDP/CTP (M00052)
* Deoxyribonucleotide biosynthesis, ADP/GDP/CDP/UDP => dATP/dGTP/dCTP/dUTP (M00053)
* Pyrimidine deoxyribonucleotide biosynthesis, UDP => dTTP (M00938)
